One subsystem of coreModel_gimme (diCenzo-GC/Tn-Core), a genome-scale metabolic model of an organism or community that the file does not name: 30 reactions and 11 genes.
The model file names no subsystems; reactions are grouped by the subsystem or pathway that their identifiers have in BiGG, VMH, KEGG or MetaCyc, so a group may be only a fragment of its pathway.

reaction | equation | compartment | EC | gene rule | PMID
(3R)-3-Hydroxybutanoyl-[acyl-carrier-protein] hydro-lyase | D-3-Hydroxyhexanoyl-[acp] ⇌ H2O + (2E)-Hexenoyl-[acp] | cytosol | 2.3.1.85, 2.3.1.86, 4.2.1.58 | smc02092 or smc00328 | -
Hexanoyl-[acyl-carrier protein]:malonyl-CoA | H+ + NADH + (2E)-Hexenoyl-[acp] → NAD + Hexanoyl-ACP | cytosol | 1.3.1.9, 2.3.1.86 | smc00005 or smc00326 | -
hexanoyl-[acyl-carrier protein]:malonyl-[acyl-carrier-protein] | H+ + Malonyl-acyl-carrierprotein- + Hexanoyl-ACP → CO2 + ACP + 3-oxooctanoyl-acp | cytosol | 2.3.1.179, 2.3.1.180, 2.3.1.41 | (smc01785 and (smc00574 or smc04273 or smc04275)) or smc00327 | -
(3R)-3-Hydroxyoctanoyl-[acyl-carrier-protein]:NADP+ oxidoreductase | NADP + (R)-3-Hydroxyoctanoyl-[acyl-carrier protein] ⇌ H+ + NADPH + 3-oxooctanoyl-acp | cytosol | 1.1.1.100, 2.3.1.85, 2.3.1.86 | smc00572 | -
dodecanoyl-[acyl-carrier-protein]:malonyl-[acyl-carrier-protein] | H+ + Malonyl-acyl-carrierprotein- + Dodecanoyl-ACP ⇌ CO2 + ACP + 3-oxotetradecanoyl-acp | cytosol | 2.3.1.179, 2.3.1.180, 2.3.1.41 | (smc01785 and (smc00574 or smc04273 or smc04275)) or smc00327 | -
(3R)-3-Hydroxytetradecanoyl-[acyl-carrier-protein]:NADP+ | NADP + HMA ⇌ H+ + NADPH + 3-oxotetradecanoyl-acp | cytosol | 1.1.1.100, 2.3.1.85, 2.3.1.86 | smc00572 | -
acetyl-CoA:[acyl-carrier-protein] S-acetyltransferase | Acetyl-CoA + ACP ⇌ CoA + Acetyl-ACP | cytosol | 2.3.1.179, 2.3.1.180, 2.3.1.38 | (smc01785 and (smc00574 or smc04273 or smc04275)) or smc00327 | -
Acyl-[acyl-carrier-protein]:malonyl-[acyl-carrier-protein] | H+ + Malonyl-acyl-carrierprotein- + Acetyl-ACP ⇌ CO2 + ACP + Acetoacetyl-ACP | cytosol | 2.3.1.179, 2.3.1.180, 2.3.1.41 | (smc01785 and (smc00574 or smc04273 or smc04275)) or smc00327 | -
(3R)-3-Hydroxybutanoyl-[acyl-carrier protein]:NADP+ oxidoreductase | NADP + (R)-3-Hydroxybutanoyl-[acyl-carrier protein] ⇌ H+ + NADPH + Acetoacetyl-ACP | cytosol | 1.1.1.100, 2.3.1.85, 2.3.1.86 | smc00572 | -
malonyl-ACP:[acyl-carrier-protein] transferase | ACP + Malonyl-CoA ⇌ CoA + Malonyl-acyl-carrierprotein- | cytosol | 2.3.1.39, 2.3.1.85, 2.3.1.86 | smc00571 | -
butyryl-[acyl-carrier protein]:malonyl-[acyl-carrier-protein] | H+ + Malonyl-acyl-carrierprotein- + Butyryl-ACP → CO2 + ACP + 3-Oxohexanoyl-[acp] | cytosol | 2.3.1.179, 2.3.1.180, 2.3.1.41 | (smc01785 and (smc00574 or smc04273 or smc04275)) or smc00327 | -
(3R)-3-Hydroxyhexanoyl-[acyl-carrier-protein]:NADP+ oxidoreductase | NADP + D-3-Hydroxyhexanoyl-[acp] ⇌ H+ + NADPH + 3-Oxohexanoyl-[acp] | cytosol | 1.1.1.100, 2.3.1.85, 2.3.1.86 | smc00572 | -
Decanoyl-[acyl-carrier protein]:malonyl-[acyl-carrier-protein] | H+ + Malonyl-acyl-carrierprotein- + Decanoyl-ACP → CO2 + ACP + 3-oxododecanoyl-acp | cytosol | 2.3.1.179, 2.3.1.180, 2.3.1.41 | (smc01785 and (smc00574 or smc04273 or smc04275)) or smc00327 | -
(3R)-3-Hydroxydodecanoyl-[acyl-carrier-protein]:NADP+ oxidoreductase | NADP + D-3-Hydroxydodecanoyl-[acp] ⇌ H+ + NADPH + 3-oxododecanoyl-acp | cytosol | 1.1.1.100, 2.3.1.85, 2.3.1.86 | smc00572 | -
Tetradecanoyl-[acyl-carrier protein]:malonyl-[acyl-carrier-protein] | H+ + Malonyl-acyl-carrierprotein- + Myristoyl-ACP → CO2 + ACP + 3-oxohexadecanoyl-acp | cytosol | 2.3.1.179, 2.3.1.180, 2.3.1.41 | (smc01785 and (smc00574 or smc04273 or smc04275)) or smc00327 | -
(3R)-3-Hydroxypalmitoyl-[acyl-carrier-protein]:NADP+ oxidoreductase | NADP + R-3-hydroxypalmitoyl-acyl-carrierprotein- ⇌ H+ + NADPH + 3-oxohexadecanoyl-acp | cytosol | 1.1.1.100, 2.3.1.85, 2.3.1.86 | smc00572 | -
Octanoyl-[acyl-carrier protein]:malonyl-[acyl-carrier-protein] | H+ + Malonyl-acyl-carrierprotein- + Octanoyl-ACP → CO2 + ACP + 3-oxodecanoyl-acp | cytosol | 2.3.1.179, 2.3.1.180, 2.3.1.41 | (smc01785 and (smc00574 or smc04273 or smc04275)) or smc00327 | -
(3R)-3-Hydroxydecanoyl-[acyl-carrier-protein]:NADP+ oxidoreductase | NADP + (R)-3-Hydroxydecanoyl-[acyl-carrier protein] ⇌ H+ + NADPH + 3-oxodecanoyl-acp | cytosol | 1.1.1.100, 2.3.1.85, 2.3.1.86 | smc00572 | -
(3R)-3-Hydroxypalmitoyl-[acyl-carrier-protein] hydro-lyase | HMA ⇌ H2O + (2E)-Tetradecenoyl-[acp] | cytosol | 2.3.1.85, 2.3.1.86, 4.2.1.59 | smc02092 or smc00328 | -
Tetradecanoyl-[acyl-carrier protein]:malonyl-CoA | H+ + NADH + (2E)-Tetradecenoyl-[acp] → NAD + Myristoyl-ACP | cytosol | 1.3.1.9, 2.3.1.86 | smc00005 or smc00326 | -
(3R)-3-Hydroxybutanoyl-[acyl-carrier-protein] hydro-lyase | (R)-3-Hydroxyoctanoyl-[acyl-carrier protein] ⇌ H2O + (2E)-Octenoyl-[acp] | cytosol | 2.3.1.85, 2.3.1.86, 4.2.1.58 | smc00328 or smc02092 | -
Octanoyl-[acyl-carrier protein]:malonyl-CoA | H+ + NADH + (2E)-Octenoyl-[acp] → NAD + Octanoyl-ACP | cytosol | 1.3.1.9, 2.3.1.86 | smc00005 or smc00326 | -
(3R)-3-Hydroxybutanoyl-[acyl-carrier-protein] hydro-lyase | (R)-3-Hydroxybutanoyl-[acyl-carrier protein] ⇌ H2O + But-2-enoyl-[acyl-carrier protein] | cytosol | 4.2.1.58 | smc02092 or smc00328 | -
Butyryl-[acyl-carrier protein]:malonyl-CoA | H+ + NADH + But-2-enoyl-[acyl-carrier protein] → NAD + Butyryl-ACP | cytosol | 1.3.1.9, 2.3.1.86 | smc00005 or smc00326 | -
(3R)-3-Hydroxybutanoyl-[acyl-carrier-protein] hydro-lyase | (R)-3-Hydroxydecanoyl-[acyl-carrier protein] ⇌ H2O + (2E)-Decenoyl-[acp] | cytosol | 2.3.1.85, 2.3.1.86, 4.2.1.58 | smc00328 or smc02092 | -
Decanoyl-[acyl-carrier protein]:malonyl-CoA | H+ + NADH + (2E)-Decenoyl-[acp] → NAD + Decanoyl-ACP | cytosol | 1.3.1.9, 2.3.1.86 | smc00005 or smc00326 | -
(3R)-3-Hydroxypalmitoyl-[acyl-carrier-protein] hydro-lyase | R-3-hydroxypalmitoyl-acyl-carrierprotein- ⇌ H2O + (2E)-Hexadecenoyl-[acp] | cytosol | 2.3.1.85, 2.3.1.86, 4.2.1.61 | smc00328 or smc02092 | -
Hexadecanoyl-[acyl-carrier protein]:malonyl-CoA | H+ + NADH + (2E)-Hexadecenoyl-[acp] → NAD + hexadecanoyl-acp | cytosol | 1.3.1.9, 2.3.1.86 | smc00005 or smc00326 | -
(3R)-3-Hydroxybutanoyl-[acyl-carrier-protein] hydro-lyase | D-3-Hydroxydodecanoyl-[acp] ⇌ H2O + (2E)-Dodecenoyl-[acp] | cytosol | 2.3.1.85, 2.3.1.86, 4.2.1.58 | smc02092 or smc00328 | -
Dodecanoyl-[acyl-carrier protein]:malonyl-CoA | H+ + NADH + (2E)-Dodecenoyl-[acp] → NAD + Dodecanoyl-ACP | cytosol | 1.3.1.9, 2.3.1.86 | smc00005 or smc00326 | -

Genes: smc02092, smc00328, smc00005, smc00326, smc00572, smc01785, smc00574, smc04273, smc04275, smc00327, smc00571

Subsystem: Fatty acid biosynthesis